SRR22360818_bin.16 (ParkinsonLab/Chicken_microbiome): sucrose degradation IV (sucrose phosphorylase)
Organism: an organism or community that the file does not name
4 reactions and 1 gene.

- D-glucose-6-phosphate <-> D-fructose-6-phosphate in the cytosol. D-glucose-6-phosphate aldose-ketose-isomerase (EC 5.3.1.9), encoded by k141_8349_11478_12320.
- beta-D-Glucose 6-phosphate <-> D-fructose-6-phosphate in the cytosol. beta-D-Glucose 6-phosphate ketol-isomerase (EC 5.3.1.9), encoded by k141_8349_11478_12320.
- D-glucose-6-phosphate <-> beta-D-Glucose 6-phosphate in the cytosol. alpha-D-Glucose 6-phosphate ketol-isomerase (EC 5.3.1.9), encoded by k141_8349_11478_12320.
- 6-O-phosphonato-alpha-D-glucopyranose <-> 6-O-phosphonato-beta-D-fructofuranose in the cytosol. alpha-D-Glucose 6-phosphate ketol-isomerase (EC 5.3.1.9), encoded by k141_8349_11478_12320.